Organism: Homo sapiens
Category: Metabolic

Summary
A triglyceride (TG, triacylglycerol, TAG, or triacylglyceride) is an ester derived from glycerol and three fatty acids. Triglycerides are the main constituents of body fat in humans and other animals, as well as vegetable fat. They are also present in the blood to enable the bidirectional transference of adipose fat and blood glucose from the liver, and are a major component of human skin oils. (Wikipedia) De novo biosynthesis of triglycerides is also known as the phosphatidic acid pathway, and it is mainly associated with the liver and adipose tissue. All membrane-localized enzymes are coloured dark green in the image. First, dihydroxyacetone phosphate (or glycerone phosphate) from glycolysis is used by the cytosolic enzyme glycerol-3-phosphate dehydrogenase [NAD(+)] to synthesize sn-glycerol 3-phosphate. Second, the mitochondrial outer membrane enzyme glycerol-3-phosphate acyltransferase esterifies an acyl-group to the sn-1 position of sn-glycerol 3-phosphate to form 1-acyl-sn-glycerol 3-phosphate (lysophosphatidic acid or LPA). The next three steps are localized to the endoplasmic reticulum membrane. The enzyme 1-acyl-sn-glycerol-3-phosphate acyltransferase converts LPA into phosphatidic acid (1,2-diacyl-sn-glycerol 3-phosphate) by esterifying an acyl-group to the sn-2 position of the glycerol backbone. Next, magnesium-dependent phosphatidate phosphatase catalyzes the conversion of phosphatidic acid into diacylglycerol. Last, the enzyme diacylglycerol O-acyltransferase synthesizes triacylglycerol from diacylglycerol and a fatty acyl-CoA.

Steps
1. NADH + Dihydroxyacetone phosphate + Hydrogen Ion => NAD + Glycerol 3-phosphate; enzyme: Glycerol-3-phosphate dehydrogenase [NAD(+)], cytoplasmic (GPD1)
2. Glycerol 3-phosphate + Erucoyl-CoA => Coenzyme A + LPA(22:1(13Z)/0:0); enzyme: Glycerol-3-phosphate acyltransferase 1, mitochondrial (GPAM)
3. LPA(22:1(13Z)/0:0) + Adrenoyl-CoA => Coenzyme A + PA(22:1(13Z)/22:4(7Z,10Z,13Z,16Z)); enzyme: 1-acyl-sn-glycerol-3-phosphate acyltransferase alpha (AGPAT1)
4. Water + PA(22:1(13Z)/22:4(7Z,10Z,13Z,16Z)) => DG(22:1(13Z)/22:4(7Z,10Z,13Z,16Z)/0:0) + Phosphate; enzyme: Phosphatidate phosphatase LPIN1 (LPIN1)
5. DG(22:1(13Z)/22:4(7Z,10Z,13Z,16Z)/0:0) + Erucoyl-CoA => Coenzyme A + TG(22:1(13Z)/22:4(7Z,10Z,13Z,16Z)/22:1(13Z)); enzyme: Diacylglycerol O-acyltransferase 1 (DGAT1)

Linked pathways
Glycolysis via Dihydroxyacetone phosphate

Proteins
Glycerol-3-phosphate acyltransferase 1, mitochondrial (GPAM, Q9HCL2); Glycerol-3-phosphate dehydrogenase [NAD(+)], cytoplasmic (GPD1, P21695); 1-acyl-sn-glycerol-3-phosphate acyltransferase alpha (AGPAT1, Q99943); Diacylglycerol O-acyltransferase 1 (DGAT1, O75907); Phosphatidate phosphatase LPIN1 (LPIN1, Q14693)

Metabolites
Adrenoyl-CoA; Coenzyme A; DG(22:1(13Z)/22:4(7Z,10Z,13Z,16Z)/0:0); Dihydroxyacetone phosphate; Erucoyl-CoA; Glycerol 3-phosphate; Hydrogen Ion; LPA(22:1(13Z)/0:0); NAD; NADH; PA(22:1(13Z)/22:4(7Z,10Z,13Z,16Z)); Phosphate; TG(22:1(13Z)/22:4(7Z,10Z,13Z,16Z)/22:1(13Z)); Water

References
PMID 18238778, PMID 21873652, PMID 16214399, PMID 8944226, PMID 24549054, PMID 7772607, PMID 14702039, PMID 17974005

Pathway: De Novo Triacylglycerol Biosynthesis TG(22:1(13Z)/22:4(7Z,10Z,13Z,16Z)/22:1(13Z)) (SMP0023665, PW024540)